Cardiolipin Biosynthesis CL(i-13:0/18:2(9Z,11Z)/i-12:0/i-12:0) (SMP0055052, PW055960)

Organism: Homo sapiens
Category: Disease

Steps:
1. NADH + Dihydroxyacetone phosphate + Hydrogen Ion => NAD + Glycerol 3-phosphate; catalysed by Glycerol-3-phosphate dehydrogenase [NAD(+)], cytoplasmic (GPD1)
2. Isotridecanoyl-CoA + Glycerol 3-phosphate => Coenzyme A + LPA(i-13:0/0:0); catalysed by Glycerol-3-phosphate acyltransferase 1, mitochondrial (GPAM)
3. LPA(i-13:0/0:0) + (9Z,11Z)-Octadecadienoyl-CoA => PA(i-13:0/18:2(9Z,11Z)) + Coenzyme A; catalysed by 1-acyl-sn-glycerol-3-phosphate acyltransferase epsilon (AGPAT5)
4. PA(i-13:0/18:2(9Z,11Z)) + Cytidine triphosphate => CDP-DG(i-13:0/18:2(9Z,11Z)) + Pyrophosphate; catalysed by Phosphatidate cytidylyltransferase 2 (CDS2); EC 2.7.7.41
5. CDP-DG(i-13:0/18:2(9Z,11Z)) + Glycerol 3-phosphate => Cytidine monophosphate + PGP(i-13:0/18:2(9Z,11Z)); catalysed by CDP-diacylglycerol--glycerol-3-phosphate 3-phosphatidyltransferase, mitochondrial (PGS1); EC 2.7.8.5
6. Water + PGP(i-13:0/18:2(9Z,11Z)) => PG(i-13:0/18:2(9Z,11Z)) + Phosphate; catalysed by Phosphatidylglycerophosphatase and protein-tyrosine phosphatase 1 (PTPMT1)
7. PG(i-13:0/18:2(9Z,11Z)) + CDP-DG(i-12:0/i-12:0) => CL(i-13:0/18:2(9Z,11Z)/i-12:0/i-12:0) + Cytidine monophosphate; catalysed by Cardiolipin synthase (CRLS1)

Linked pathways:
Glycolysis via Dihydroxyacetone phosphate

Proteins:
Phosphatidate cytidylyltransferase 2 (CDS2, O95674); Cardiolipin synthase (CRLS1, Q9UJA2); CDP-diacylglycerol--glycerol-3-phosphate 3-phosphatidyltransferase, mitochondrial (PGS1, Q32NB8); Glycerol-3-phosphate acyltransferase 1, mitochondrial (GPAM, Q9HCL2); Glycerol-3-phosphate dehydrogenase [NAD(+)], cytoplasmic (GPD1, P21695); Phosphatidylglycerophosphatase and protein-tyrosine phosphatase 1 (PTPMT1, Q8WUK0); 1-acyl-sn-glycerol-3-phosphate acyltransferase epsilon (AGPAT5, Q9NUQ2)

Metabolites:
(9Z,11Z)-Octadecadienoyl-CoA; CDP-DG(i-12:0/i-12:0); CDP-DG(i-13:0/18:2(9Z,11Z)); CL(i-13:0/18:2(9Z,11Z)/i-12:0/i-12:0); Coenzyme A; Cytidine monophosphate; Cytidine triphosphate; Dihydroxyacetone phosphate; Glycerol 3-phosphate; Hydrogen Ion; Isotridecanoyl-CoA; LPA(i-13:0/0:0); NAD; NADH; PA(i-13:0/18:2(9Z,11Z)); PG(i-13:0/18:2(9Z,11Z)); PGP(i-13:0/18:2(9Z,11Z)); Phosphate; Pyrophosphate; Water

Description:
Cardiolipin (CL) is an important component of the inner mitochondrial membrane where it constitutes about 20% of the total lipid composition. It is essential for the optimal function of numerous enzymes that are involved in mitochondrial energy metabolism. (Wikipedia) Cardiolipin biosynthesis occurs mainly in the mitochondria, but there also exists an alternative synthesis route for CDP-diacylglycerol that takes place in the endoplasmic reticulum. This second route may supplement this pathway. All membrane-localized enzymes are coloured dark green in the image. First, dihydroxyacetone phosphate (or glycerone phosphate) from glycolysis is used by the cytosolic enzyme glycerol-3-phosphate dehydrogenase [NAD(+)] to synthesize sn-glycerol 3-phosphate. Second, the mitochondrial outer membrane enzyme glycerol-3-phosphate acyltransferase esterifies an acyl-group to the sn-1 position of sn-glycerol 3-phosphate to form 1-acyl-sn-glycerol 3-phosphate (lysophosphatidic acid or LPA). Third, the enzyme 1-acyl-sn-glycerol-3-phosphate acyltransferase converts LPA into phosphatidic acid (PA or 1,2-diacyl-sn-glycerol 3-phosphate) by esterifying an acyl-group to the sn-2 position of the glycerol backbone. PA is then transferred to the inner mitochondrial membrane to continue cardiolipin synthesis. Fourth, magnesium-dependent phosphatidate cytidylyltransferase catalyzes the conversion of PA into CDP-diacylglycerol. Fifth, CDP-diacylglycerol--glycerol-3-phosphate 3-phosphatidyltransferase synthesizes phosphatidylglycerophosphate (PGP). Sixth, phosphatidylglycerophosphatase and protein-tyrosine phosphatase dephosphorylates PGP to form phosphatidylglycerol (PG). Last, cardiolipin synthase catalyzes the synthesis of cardiolipin by transferring a phosphatidyl group from a second CDP-diacylglycerol to PG. It requires a divalent metal cation cofactor. Newly synthesized cardiolipins undergo remodeling, a process carried out by the enzyme tafazzin. A mutated tafazzin gene disrupts this post-synthetic remodeling and causes Barth syndrome (BTHS), an X-linked human disease (PMID: 16973164). BTHS patients seem to lack acyl specificity and consequently, many potential cardiolipin species can exist (PMID: 16226238).

References:
PMID 16678169, PMID 21173190, PMID 22409430, PMID 18238778, PMID 16460752, PMID 24549054, PMID 7772607, PMID 14702039, PMID 17974005